309885.0 (lanl/friendlyNets), a genome-scale metabolic model of Deinococcus hopiensis: subsystems with one or two reactions
The model file names no subsystems; reactions are grouped by the subsystem or pathway that their identifiers have in BiGG, VMH, KEGG or MetaCyc, so a group may be only a fragment of its pathway.

Biosynthesis of siderophore group nonribosomal peptides
- H2O + Isochorismate => Pyruvate + 2,3-Dihydroxy-2,3-dihydrobenzoate in the cytosol. Isochorismate pyruvate-hydrolase (EC 3.3.2.1), encoded by SMB78266.1 or SMB97397.1.

S-adenosyl-L-methionine cycle I
- S-Ribosylhomocysteine => Homocysteine + 4-5-dihydroxy-2-3-pentanedione in the cytosol. S-ribosylhomocysteine lyase (EC 4.4.1.21), encoded by SMB88497.1.

(aminomethyl)phosphonate degradation
- H2O + PPi => 2 Phosphate + H+ in the cytosol. diphosphate phosphohydrolase (EC 3.6.1.1), encoded by SMB90123.1 or SMB78807.1.

Taurine and hypotaurine metabolism
- ATP + Acetate <=> Acetylphosphate + ADP in the cytosol. ATP:acetate phosphotransferase (EC 2.7.2.1, 2.7.2.15), encoded by SMB95887.1.
- Phosphate + Acetyl-CoA <=> CoA + Acetylphosphate in the cytosol. acetyl-CoA:phosphate acetyltransferase (EC 2.3.1.8), encoded by SMB95888.1.

Polycyclic aromatic hydrocarbon degradation
- 1-Hydroxy-2-naphthoate + NADH + O2 + 2 H+ => 1,2-Naphthalenediol + H2O + NAD + CO2 in the cytosol. 1-hydroxy-2-naphthoate,NADH:oxygen oxidoreductase (2-hydroxylating, decarboxylating) (EC 1.14.13.1, 1.14.13.135), encoded by SMB97479.1.

Inositol phosphate metabolism
- Inositol 1-phosphate + H2O => L-Inositol + Phosphate in the cytosol. 1D-myo-Inositol 1-phosphate phosphohydrolase (EC 3.1.3.25), encoded by SMB92979.1.
- Inositol 4-phosphate + H2O => Phosphate + L-Inositol in the cytosol. 1D-myo-Inositol 4-phosphate phosphohydrolase (EC 3.1.3.25), encoded by SMB92979.1.

Cyanoamino acid metabolism
- L-3-Cyanoalanine + L-Glutamate <=> gamma-Glutamyl-beta-cyanoalanine + H2O in the cytosol. (5-Glutamyl)-peptide:amino-acid 5-glutamyltransferase (EC 2.3.2.2), encoded by SMB92423.1.

catechol degradation to beta-ketoadipate
- Muconolactone <=> cis,cis-Muconate + H+ in the cytosol. 2,5-Dihydro-5-oxofuran-2-acetate lyase (decyclizing) (EC 5.5.1.1), encoded by SMB94132.1.

Aminobenzoate degradation
- Benzamide + H2O => Benzoate + NH3 in the cytosol. Acylamide aminohydrolase (EC 3.5.1.4), encoded by SMB81885.1.
- 4-Nitrophenyl phosphate + H2O => PNP + Phosphate in the cytosol. 4-Nitrophenyl phosphate phosphohydrolase (EC 3.1.3.1, 3.1.3.2, 3.1.3.41), encoded by SMB91849.1 or SMB96893.1.

Carbon fixation pathways in prokaryotes
- Acrylyl-CoA + NADPH <=> NADP + Propionyl-CoA in the cytosol. propanoyl-CoA:NADP+ 2-oxidoreductase (EC 1.3.1.-, 1.3.1.84), encoded by SMB93466.1.
- Fumarate + FADH2 => FAD + Succinate + H+ in the cytosol. Succinate:(acceptor) oxidoreductase (EC 1.3.99.1), encoded by SMB92806.1.

superoxide radicals degradation
- O2 + H2O2 => 2 O2- + 2 H+ in the cytosol. Superoxide:superoxide oxidoreductase (EC 1.15.1.1), encoded by SMB92898.1 or SMB95180.1.

Lysine degradation
- L-Lysine <=> L-beta-Lysine in the cytosol. L-Lysine 2,3-aminomutase (EC 5.4.3.2), encoded by SMB93556.1.
- 2-Oxo-6-aminocaproate => delta1-Piperideine-2-carboxylate + H2O + H+ in the cytosol. 6-Amino-2-oxohexanoate cyclation, no gene assigned.

Aminoacyl-tRNA biosynthesis
- tRNA(Pro) + ATP + L-Proline => L-Prolyl-tRNA(Pro) + PPi + AMP + 2 H+ in the cytosol. L-Proline:tRNA(Pro) ligase (AMP-forming) (EC 6.1.1.15), encoded by SMB88766.1.

Dioxin degradation
- SALC + NADH + O2 + 2 H+ => Catechol + H2O + NAD + CO2 in the cytosol. salicylate,NADH:oxygen oxidoreductase (1-hydroxylating, decarboxylating) (EC 1.14.13.1), encoded by SMB97479.1.

rubber biosynthesis
- Isopentenyldiphosphate + Farnesyldiphosphate => trans,trans,cis-Geranylgeranyl diphosphate + PPi + H+ in the cytosol. Farnesyl diphosphate:Isopentenyl diphosphate farnesyl cistransferase (EC 2.5.1.-), encoded by SMB89315.1.

Lipid A-core biosynthesis (E. coli K-12)
- ADP-L-glycero-D-manno-heptose + heptosyl-kdo2-lipidA <=> heptosyl-heptosyl-kdo2-lipidA + ADP in the cytosol. heptosyltransferase II (LPS core synthesis) (EC 2.-.-.-), encoded by SMB80330.1 or SMB80336.1 or SMB80312.1.

glycerol degradation V
- Glycerone + Phosphoenolpyruvate <=> Pyruvate + Glycerone-phosphate in the cytosol. Phosphoenolpyruvate:glycerone phosphotransferase (EC 2.7.1.121), encoded by SMB86004.1.

Glutathione metabolism
- GSH + H2O <=> L-Glutamate + Cys-Gly in the cytosol. glutathione gamma-glutamylaminopeptidase (EC 2.3.2.2, 3.4.19.13), encoded by SMB92423.1.
- H2O + Cys-Gly <=> Glycine + L-Cysteine in the cytosol. L-cysteinylglycine dipeptidase (EC 3.4.11.1, 3.4.11.2, 3.4.11.23), encoded by SMB94908.1 or SMB94870.1 or SMB94870.1 or SMB92109.1 or SMB90107.1 or SMB96054.1 or SMB92537.1.

heterolactic fermentation
- 6-Phospho-D-gluconate + NAD => NADH + CO2 + D-Ribulose5-phosphate in the cytosol. rxn11040 (EC 1.1.1.343, 1.1.1.44), encoded by SMB89913.1.

D-Alanine metabolism
- L-Alanine <=> D-Alanine in the cytosol. alanine racemase (EC 5.1.1.1), encoded by SMB89423.1 or SMB82605.1 or SMB91862.1.
- ATP + 2 D-Alanine => ADP + Phosphate + H+ + Ala-Ala in the cytosol. D-AlanineD-Alanine ligase (ADP-forming) (EC 6.3.2.4), encoded by SMB95655.1.

Butanoate metabolism
- Acetoacetate + ATP + CoA => PPi + AMP + H+ + Acetoacetyl-CoA in the cytosol. Acetoacetate:CoA ligase (AMP-forming) (EC 6.2.1.16), encoded by SMB92571.1 or SMB79737.1.

aerobic respiration I (cytochrome c)
- NADH + H+ + Ubiquinone-8 => NAD + Ubiquinol-8 in the cytosol. dihydronicotinamide adenine dinucleotide-coenzyme Q reductase (EC 1.6.5.2, 1.6.5.3, 1.6.5.9), encoded by SMB89991.1 or SMB92008.1 or SMB85360.1 or SMB97178.1 or SMB94981.1 or SMB92035.1 or SMB82793.1.
- Succinate + Ubiquinone-8 <=> Fumarate + Ubiquinol-8 in the cytosol. fumarate reductase complex (i.e. FRD, involved in anaerobic respiration, repressed in aerobic respiration) (EC 1.3.5.1, 1.3.99.1), encoded by SMB92805.1 or SMB92806.1 or SMB92809.1 or SMB92807.1.

Synthesis and degradation of ketone bodies
- (R)-3-Hydroxybutanoate + NAD <=> NADH + H+ + Acetoacetate in the cytosol. (R)-3-Hydroxybutanoate:NAD+ oxidoreductase (EC 1.1.1.30), encoded by SMB78836.1.
- Succinyl-CoA + Acetoacetate <=> Succinate + Acetoacetyl-CoA in the cytosol. succinyl-CoA:acetoacetate CoA-transferase (EC 2.8.3.5), encoded by SMB91572.1 or SMB93632.1 or SMB93640.1 or SMB91572.1.

acetoin degradation
- ACTN + NAD + CoA <=> NADH + Acetyl-CoA + H+ + Acetaldehyde in the cytosol. acetyl-CoA:acetoin O-acetyltransferase (EC 2.3.1.190), encoded by SMB91010.1 or SMB91016.1.

ophiobolin F biosynthesis
- Isopentenyldiphosphate + Geranylgeranyl diphosphate => pendp + PPi + H+ in the cytosol. geranylgeranyl-diphosphate:isopentenyl-diphosphate transtransferase (EC 2.5.1.81), encoded by SMB94438.1.

enterobacterial common antigen biosynthesis
- UDP-N-acetylglucosamine + Undecaprenylphosphate <=> UMP + Undecaprenyl diphospho N-acetyl-glucosamine in the cytosol. UDP-N-acetyl-D-glucosamine:undecaprenyl-phosphate N-acetyl-D-glucosamine phosphotransferase (EC 2.7.8.33), encoded by SMB93795.1.

long-chain fatty acid activation
- ATP + CoA + ocdca => strcoa + PPi + AMP + H+ in the cytosol. acyl-coenzyme A ligase (EC 6.2.1.3), encoded by SMB92571.1 or SMB79737.1.
- ATP + CoA + Myristic acid => PPi + AMP + H+ + Myristoyl-CoA in the cytosol. acyl-coenzyme A ligase (EC 6.2.1.3), encoded by SMB92571.1 or SMB79737.1.

Glycerolipid metabolism
- NAD + Glycerol <=> NADH + H+ + D-Glyceraldehyde in the cytosol. Glycerol:NAD+ oxidoreductase (EC 1.1.1.-, 1.1.1.1, 1.1.1.21), encoded by SMB90641.1 or SMB83329.1 or SMB85210.1.
- H2O + NAD + D-Glyceraldehyde => NADH + 2 H+ + Glycerate in the cytosol. D-Glyceraldehyde:NAD+ oxidoreductase (EC 1.2.1.3), encoded by SMB89771.1 or SMB79736.1.

Caprolactam degradation
- 2-Oxepanone + H2O <=> 6-Hydroxyhexanoate + H+ in the cytosol. epsilon-Caprolactone lactonohydrolase (EC 3.1.1.-, 3.1.1.17), encoded by SMB89322.1.

Styrene degradation
- Acrylamide + H2O => Acrylate + NH3 in the cytosol. AMID5 (EC 3.5.1.4), encoded by SMB81885.1.

trehalose biosynthesis I
- UDP-glucose + D-glucose-6-phosphate <=> UDP + Trehalose 6-phosphate in the cytosol. UDPglucose:D-glucose-6-phosphate 1-alpha-D-glucosyltransferase (EC 2.4.1.15), encoded by SMB84530.1.

superpathway of histidine, purine, and pyrimidine biosynthesis
- S-Dihydroorotate + Ubiquinone-8 => Orotate + Ubiquinol-8 in the cytosol. (S)-dihydroorotate:quinone oxidoreductase (EC 1.3.3.1, 1.3.5.2), encoded by SMB78826.1 or SMB94423.1.

9-decynoate biosynthesis
- Decanoate + ATP + ACP => PPi + AMP + H+ + Decanoyl-ACP in the cytosol. acyl-[acyl-carrier-protein] synthetase  (n-C10:0) (EC 6.2.1.20), encoded by SMB95097.1.

muropeptide degradation
- L-alanine-D-glutamate <=> L-alanine-L-glutamate in the cytosol. L-alanyl-gamma-glutamate epimerase (EC 5.1.1.-, 5.1.1.20), encoded by SMB92502.1.

sedoheptulose bisphosphate bypass
- ATP + Sedoheptulose7-phosphate => ADP + H+ + Sedoheptulose 1,7-bisphosphate in the cytosol. ATP:Sedoheptulose 7-phosphate 1-phosphotransferase (EC 2.7.1.11), encoded by SMB94699.1.

pentose phosphate pathway (oxidative branch) I
- NADP + D-glucose-6-phosphate <=> NADPH + H+ + 6-phospho-D-glucono-1-5-lactone in the cytosol. D-glucose-6-phosphate:NADP+ 1-oxidoreductase (EC 1.1.1.363, 1.1.1.49), encoded by SMB89915.1.

superpathway of fucose and rhamnose degradation
- alpha-L-Rhamnose <=> beta-L-Rhamnose in the cytosol. RXN0-5306 (EC 5.1.3.-, 5.1.3.32), encoded by SMB84078.1.

thiamine diphosphate biosynthesis I (E. coli)
- (2R,5Z)-4-methyl-5-[2-(phosphonatooxy)ethylidene]-2,5-dihydro-1,3-thiazole-2-carboxylate + 2 H+ + 4-Amino-2-methyl-5-diphosphomethylpyrimidine => CO2 + PPi + Thiamine phosphate in the cytosol. thiamin phosphate synthase (EC 2.5.1.3), encoded by SMB79959.1.

thiazole biosynthesis II (aerobic bacteria)
- Adenylated-ThiS-Proteins + PPi => ATP + C-terminal Gly-Gly residue in the cytosol. ATP:[ThiS] adenylyltransferase (EC 2.7.7.73, 2.7.7.M15), encoded by SMB88753.1.
- 2 H2O + H+ + (2R,5Z)-4-methyl-5-[2-(phosphonatooxy)ethylidene]-2,5-dihydro-1,3-thiazole-2-carboxylate + C-terminal Gly-Gly residue => C-terminal Gly-NH-CH(2)-C(O)SH residue + 1-deoxy-D-xylulose5-phosphate + Iminoglycine in the cytosol. thiazole synthase (EC 2.8.1.10), encoded by SMB79947.1.

bis(guanylyl molybdenum cofactor) biosynthesis
- H+ + Molybdopterin + Mo-molybdopterin <=> H2O + bis(molybdenum cofactor) in the cytosol. rxn41683_c0, encoded by SMB89784.1.
- bis(molybdenum cofactor) + 2 GTP <=> bis(guanylyl molybdopterin) cofactor + 2 PPi in the cytosol. rxn44539_c0 (EC 2.7.7.77), encoded by SMB89784.1.

prenylated FMNH2 biosynthesis
- DMAP + FMNH2 <=> 3,3,4,5-tetramethyl-7-[(2S,3S,4R)-2,3,4-trihydroxy-5-(phosphonatooxy)pentyl]-2,3-dihydro-1H,7H-naphtho[1,8-fg]pteridine-9,11(8H,10H)-dione + Phosphate in the cytosol. rxn46694_c0 (EC 2.5.1.129), encoded by SMB88771.1.

biotin biosynthesis II
- L-Lysine + 8-Amino-7-oxononanoate <=> Allysine + 7-8-Diaminononanoate in the cytosol. L-lysine:8-amino-7-oxononanoate aminotransferase (EC 2.6.1.105), encoded by SMB95541.1.

guanylyl molybdenum cofactor biosynthesis
- GTP + Mo-molybdopterin <=> MGD + PPi in the cytosol. MobA (EC 2.7.7.77), encoded by SMB89784.1.

pyruvate fermentation to acetate and lactate I
- NAD + CoA + Pyruvate => NADH + CO2 + Acetyl-CoA in the cytosol. pyruvate:NAD+ 2-oxidoreductase (CoA-acetylating) (EC 1.2.1.-, 1.2.1.M10, 1.2.4.1), encoded by SMB95404.1 or SMB95402.1 or SMB90206.1 or SMB96261.1.

arsenic detoxification (yeast)
- Arsenite [cytosol] + H+ [extracellular space] <=> Arsenite [extracellular space] + H+ [cytosol]. arsenite:proton antiport, encoded by SMB94514.1.

ethylmalonyl-CoA pathway
- (2R,3S)-beta-methylmalyl-CoA <=> Glyoxalate + Propionyl-CoA in the cytosol. RXN-8961, encoded by SMB90216.1.

methylerythritol phosphate pathway I
- Oxidized-flavodoxins + H2O + 1-Hydroxy-2-methyl-2-butenyl 4-diphosphate <=> Reduced-flavodoxins + 2 H+ + 2-C-methyl-D-erythritol2-4-cyclodiphosphate in the cytosol. rxn43581_c0 (EC 1.17.7.3), encoded by SMB92085.1.

4-hydroxyphenylacetate degradation
- 4-Hydroxyphenylacetate + O2 + FADH2 => H2O + FAD + Homoprotocatechuate in the cytosol. 4 HPA 3-hydroxylase (EC 1.14.14.9), encoded by SMB80384.1.

superpathway of menaquinol-8 biosynthesis II
- 1,4-Dihydroxy-6-naphthoate + UNKNOWN => Cyclic de-hypoxanthine futalosine in the cytosol. RXN-10622, encoded by SMB95175.1.

lipoate biosynthesis and incorporation III (Bacillus)
- Gcv-H + Octanoyl-ACP <=> N(6)-octanoyl-L-lysine residue + H+ + ACP in the cytosol. octanoyl:GcvH transferase (EC 2.3.1.181), encoded by SMB94960.1.

glycogen degradation I
- Phosphate + Maltotetraose => Glucose-1-phosphate + Amylotriose in the cytosol. maltodextrin phosphorylase (EC 2.4.1.1), encoded by SMB94273.1.

L-lysine degradation VII
- H2O2 + 2-Oxo-6-aminocaproate => 5-Aminopentanoate + H2O + CO2 in the cytosol. RXN-8243, no gene assigned.

poly(ribitol phosphate) wall teichoic acid biosynthesis I (B. subtilis)
- UDP-N-acetyl-D-mannosamine + Undecaprenyl diphospho N-acetyl-glucosamine => N-Acetyl-beta-D-mannosaminyl-1,4-N-acetyl-D- glucosaminyldiphosphoundecaprenol + UDP in the cytosol. UDP-N-acetyl-D-mannosamine:N-acetyl-beta-D-glucosaminyldiphosphoundecaprenol beta-1,4-N-acetylmannosaminyltransferase (EC 2.4.1.187), no gene assigned.

pyridoxal 5'-phosphate biosynthesis II
- L-Glutamine + ribose-5-phosphate + Glyceraldehyde3-phosphate => 3 H2O + Phosphate + Pyridoxal phosphate + L-Glutamate + H+ in the cytosol. pyridoxal 5'-phosphate synthase (glutamine hydrolyzing) (EC 4.3.3.6), no gene assigned.

6-hydroxymethyl-dihydropterin diphosphate biosynthesis II (Methanocaldococcus)
- H2O + GTP => PPi + Formate + 2 H+ + (4R)-4-[(S)-(2-amino-4-oxo-3,4,7,8-tetrahydropteridin-6-yl)(hydroxy)methyl]-1,3,2-dioxaphospholan-2-olate 2-oxide in the cytosol. GTP cyclohydrolase IV (EC 3.5.4.39), no gene assigned.
- (4R)-4-[(S)-(2-amino-4-oxo-3,4,7,8-tetrahydropteridin-6-yl)(hydroxy)methyl]-1,3,2-dioxaphospholan-2-olate 2-oxide + H2O => H+ + Dihydroneopterin phosphate in the cytosol. 7,8-dihydro-D-neopterin 2',3'-cyclic phosphate phosphodiesterase (EC 3.1.4.56), no gene assigned.

L-histidine degradation V
- Pyruvate + L-Histidine => L-Alanine in the cytosol. rxn45106_c0 (EC 2.6.1.58), no gene assigned.

sulfide oxidation III (persulfide dioxygenase)
- S-Sulfanylglutathione + O2 => (2S)-2-azaniumyl-5-{[(2R)-1-[(carboxylatomethyl)amino]-1-oxo-3-(sulfinatosulfanyl)propan-2-yl]amino}-5-oxopentanoate + H+ in the cytosol. S-sulfanylglutathione:oxygen oxidoreductase, no gene assigned.
- H2O + (2S)-2-azaniumyl-5-{[(2R)-1-[(carboxylatomethyl)amino]-1-oxo-3-(sulfinatosulfanyl)propan-2-yl]amino}-5-oxopentanoate => GSH + Sulfite in the cytosol. rxn41401_c0, no gene assigned.

sulfur oxidation II (Fe+3-dependent)
- GSH + S => S-Sulfanylglutathione in the cytosol. R08677 (EC 1.13.11.18), no gene assigned.

ATP biosynthesis
- ADP [cytosol] + Phosphate [cytosol] + 4 H+ [extracellular space] => H2O [cytosol] + ATP [cytosol] + 3 H+ [cytosol]. coupling factors (F0, F1 and CF1) (EC 3.6.3.14, 7.1.2.2), no gene assigned.